Squalene and cholesterol synthesis in Escherichia coli JB1 95
Subsystem of AGORA2 Escherichia coli JB1 95, a genome-scale metabolic model of Escherichia coli JB1 95, version 2.01. It holds 4 reactions and 6 genes.

reaction | equation | compartment | EC | gene rule | PMID
Diphosphomevalonate Decarboxylase, Cytosol | (R)-5-Diphosphomevalonate + ATP -> ADP + CO2 + Isopentenyl diphosphate + phosphate | cytosol | - | WP_000137669.1 | -
Isopentenyl-Diphosphate D-Isomerase | Isopentenyl diphosphate <-> Dimethylallyl diphosphate | cytosol | 5.3.3.2 | WP_001192826.1 or ECJB195_RS10150 | -
(2E,6E)-farnesyl-diphosphate diphosphate-lyase(alpha-farnesene-forming) | Farnesyl diphosphate <-> alpha-Farnesene + Diphosphate | cytosol | - | ECJB195_RS24785 or WP_000918465.1 | -
Mevalonate Kinase (ATP) Cytosol | ATP + (R)-mevalonate -> (R)-5-phosphonatomevalonate(3-) + ADP + H+ | cytosol | - | WP_001219321.1 | -

Genes: WP_000137669.1, ECJB195_RS24785, WP_000918465.1, WP_001192826.1, ECJB195_RS10150, WP_001219321.1